iIT341 (SBRG/bigg_models): LPS Biosynthesis
Organism: Helicobacter pylori 26695
14 reactions and 13 genes.

- D-Ribulose 5-phosphate ⇌ D-Arabinose 5-phosphate in the cytosol. Arabinose-5-phosphate isomerase (EC 5.3.1.13), no gene assigned.
- ATP + D-Galactose → alpha-D-Galactose 1-phosphate + ADP + H+ in the cytosol. GALK, no gene assigned.
- H+ + alpha-D-Galactose 1-phosphate + UTP → UDPgalactose + Diphosphate in the cytosol. GALTi, no gene assigned.
- UDPglucose + 2 UDPgalactose + 3 GDP-L-fucose + ADP-D-glycero-D-manno-heptose + 2 UDP-N-acetyl-D-glucosamine + Core lps hp → Lipopolysacharide Hp specific + 3 GDP + 5 UDP + ADP in the cytosol. LPSSYN HP, encoded by (HP1416 or HP0208 or HP0159) and (HP0279) or (HP0826) and (HP0094 or HP0093).
- 2 UDPglucose + ADP-L-glycero-D-manno-heptose + UDPgalactose + ADP-L-glycero-D-manno-heptose-7-phosphate + ADP-D-glycero-D-manno-heptose + KDO-lipid IV(A)_HP → 3 ADP + 3 UDP + Core lps hp in the cytosol. RFA HP, encoded by HP0279.
- UDPglucose ⇌ UDPgalactose in the cytosol. UDPglucose 4-epimerase (EC 5.1.3.2), encoded by HP0360.
- UDP-glucosamine + (R)-3-Hydroxyoctadecanoyl-[acyl-carrier protein] → acyl carrier protein + UDP-2-hydroxyoctadecanoyl-D-glucosamine in the cytosol. U2GAAT, no gene assigned.
- R-3-hydroxypalmitoyl-[acyl-carrier protein] + UDP-N-acetyl-D-glucosamine ⇌ acyl carrier protein + UDP-3-O-(3-hydroxypalmetoyl)-N-acetylglucosamine in the cytosol. UAGAAT HP, encoded by HP1375.
- H2O + UDP-3-O-(3-hydroxypalmetoyl)-N-acetylglucosamine → UDP-3-O(3-hydroxypalmetoyl)-D-glucosamine + Acetate in the cytosol. UHGADA HP, encoded by HP1052.
- (R)-3-Hydroxyoctadecanoyl-[acyl-carrier protein] + UDP-3-O(3-hydroxypalmetoyl)-D-glucosamine → H+ + UDP-2(3-hydroxyoctadecanoyl)-3(3-hydroxypalmetoyl)glucosamine + acyl carrier protein in the cytosol. U23GAAT HP, encoded by HP0196.
- H2O + UDP-2(3-hydroxyoctadecanoyl)-3(3-hydroxypalmetoyl)glucosamine → 2 H+ + UMP + LipidX HP in the cytosol. USHD HP, no gene assigned.
- U2ga HP + LipidX HP → LipidA HP + UDP + 2 H+ in the cytosol. LPADSS HP, encoded by HP0867.
- LipidA HP + CMP-3-deoxy-D-manno-octulosonate → CMP + H+ + KDO-lipid IV(A)_HP in the cytosol. MOAT HP, encoded by HP0957.
- UDP-2-hydroxyoctadecanoyl-D-glucosamine + Octadecanoyl-ACP (n-C18:0ACP) → U2ga HP + acyl carrier protein in the cytosol. U2GAAT2, no gene assigned.